KBase model GCF_000299335.2: Pyruvate metabolism
Organism: Isoalcanivorax pacificus W11-5
8 reactions and 12 genes.
The model file names no subsystems; reactions are grouped by the subsystem or pathway that their identifiers have in BiGG, VMH, KEGG or MetaCyc, so a group may be only a fragment of its pathway.

reaction | equation | compartment | EC | gene rule | PMID
rxn00251_c0: phosphate:oxaloacetate carboxy-lyase (adding phosphate;phosphoenolpyruvate-forming) | Phosphate + Oxaloacetate + H+ ⇌ H2O + CO2 + Phosphoenolpyruvate | cytosol | 4.1.1.31 | S7S_RS05755 | -
rxn00162_c0: oxaloacetate carboxy-lyase (pyruvate-forming) | Oxaloacetate + H+ → CO2 + Pyruvate | cytosol | 1.1.1.38, 1.1.1.40, 4.1.1.112 | S7S_RS07080 or S7S_RS07085 | -
rxn00147_c0: ATP:pyruvate,water phosphotransferase | H2O + ATP + Pyruvate → Phosphate + AMP + Phosphoenolpyruvate + 3 H+ | cytosol | 2.7.9.2 | S7S_RS09565 and S7S_RS09185 | -
rxn00227_c0: Acetyl phosphate phosphohydrolase | H2O + Acetylphosphate → Phosphate + Acetate + H+ | cytosol | 3.6.1.7 | S7S_RS06085 | -
rxn01274_c0: (R)-S-Lactoylglutathione hydrolase | H2O + (R)-S-Lactoylglutathione → GSH + H+ + D-Lactate | cytosol | 3.1.2.6 | S7S_RS09875 | -
rxn01834_c0: (R)-S-Lactoylglutathione methylglyoxal-lyase (isomerizing) | (R)-S-Lactoylglutathione ⇌ GSH + 2-Oxopropanal | cytosol | 4.4.1.5 | S7S_RS12015 and S7S_RS05270 and S7S_RS06865 | -
rxn00330_c0: acetyl-CoA:glyoxylate C-acetyltransferase (thioester-hydrolysing, carboxymethyl-forming) | H2O + Acetyl-CoA + Glyoxalate → CoA + H+ + L-Malate | cytosol | 2.3.3.9, 4.1.3.2 | S7S_RS08885 | -
rxn00161_c0: (S)-Malate:NADP+ oxidoreductase(oxaloacetate-decarboxylating) | NADP + L-Malate → NADPH + CO2 + Pyruvate | cytosol | 1.1.1.40 | S7S_RS01675 | -